Cardiolipin Biosynthesis CL(18:1(9Z)/18:4(6Z,9Z,12Z,15Z)/22:5(4Z,7Z,10Z,13Z,16Z)/22:5(4Z,7Z,10Z,13Z,16Z)) (SMP0215110, PW216803)

Organism: Homo sapiens
Category: Metabolite Pathway / Metabolic

Summary
Cardiolipin (CL) is an important component of the inner mitochondrial membrane where it constitutes about 20% of the total lipid composition. It is essential for the optimal function of numerous enzymes that are involved in mitochondrial energy metabolism (Wikipedia). Cardiolipin biosynthesis occurs mainly in the mitochondria, but there also exists an alternative synthesis route for CDP-diacylglycerol that takes place in the endoplasmic reticulum. This second route may supplement this pathway. All membrane-localized enzymes are coloured dark green in the image. First, dihydroxyacetone phosphate (or glycerone phosphate) from glycolysis is used by the cytosolic enzyme glycerol-3-phosphate dehydrogenase [NAD(+)] to synthesize sn-glycerol 3-phosphate. Second, the mitochondrial outer membrane enzyme glycerol-3-phosphate acyltransferase esterifies an acyl-group to the sn-1 position of sn-glycerol 3-phosphate to form 1-acyl-sn-glycerol 3-phosphate (lysophosphatidic acid or LPA). Third, the enzyme 1-acyl-sn-glycerol-3-phosphate acyltransferase converts LPA into phosphatidic acid (PA or 1,2-diacyl-sn-glycerol 3-phosphate) by esterifying an acyl-group to the sn-2 position of the glycerol backbone. PA is then transferred to the inner mitochondrial membrane to continue cardiolipin synthesis. Fourth, magnesium-dependent phosphatidate cytidylyltransferase catalyzes the conversion of PA into CDP-diacylglycerol. Fifth, CDP-diacylglycerol--glycerol-3-phosphate 3-phosphatidyltransferase synthesizes phosphatidylglycerophosphate (PGP). Sixth, phosphatidylglycerophosphatase and protein-tyrosine phosphatase dephosphorylates PGP to form phosphatidylglycerol (PG). Last, cardiolipin synthase catalyzes the synthesis of cardiolipin by transferring a phosphatidyl group from a second CDP-diacylglycerol to PG. It requires a divalent metal cation cofactor.

Reactions among these elements
1. Dihydroxyacetone phosphate + NADH => Glycerol 3-phosphate + NAD; catalyst: Glycerol-3-phosphate dehydrogenase [NAD(+)], cytoplasmic (GPD1)
2. Oleoyl-CoA + Glycerol 3-phosphate => Coenzyme A + LysoPA(18:1(9Z)/0:0); catalyst: Glycerol-3-phosphate acyltransferase (GPAM), glycerol-3-phosphate acyltransferase
3. LysoPA(18:1(9Z)/0:0) + Stearidonoyl-CoA => Coenzyme A + PA(18:1(9Z)/18:4(6Z,9Z,12Z,15Z)); catalyst: 1-Acyl-sn-glycerol-3-phosphate acyltransferase epsilon

Proteins
Glycerol-3-phosphate dehydrogenase [NAD(+)], cytoplasmic (GPD1, P21695); 1-Acyl-sn-glycerol-3-phosphate acyltransferase epsilon (AGPAT5, Q9NUQ2); Phosphatidate cytidylyltransferase 2 (CDS2, O95674); CDP-diacylglycerol--glycerol-3-phosphate 3-phosphatidyltransferase, mitochondrial (PGS1, Q32NB8); Phosphatidylglycerophosphatase and protein-tyrosine phosphatase 1 (PTPMT1, Q8WUK0); Cardiolipin synthase (CRLS1, Q9UJA2); Glycerol-3-phosphate acyltransferase

Genes in the diagram
GPAM

Metabolites
CDP-DG(22:5(4Z,7Z,10Z,13Z,16Z)/22:5(4Z,7Z,10Z,13Z,16Z)); Coenzyme A; Cytidine monophosphate; Cytidine triphosphate; Dihydroxyacetone phosphate; Glycerol 3-phosphate; Hydrogen Ion; LysoPA(18:1(9Z)/0:0); NAD; NADH; Oleoyl-CoA; PA(18:1(9Z)/18:4(6Z,9Z,12Z,15Z)); PG(16:0/16:0); Phosphate; Pyrophosphate; Stearidonoyl-CoA; Water

References
PMID 16678169, PMID 21173190, PMID 22409430, PMID 16460752, PMID 24549054, PMID 7772607, PMID 14702039, PMID 17974005